Organism: Helicobacter cinaedi CCUG 18818 = ATCC BAA-847
Category: Metabolite Pathway / Metabolic
Propagated by homology from SMP0001778

## Summary
Phospholipids are membrane components in E. coli. The major phospholipids of E. coli are phosphatidylethanolamine, phosphatidylglycerol, and cardiolipin. All phospholipids contain sn-glycerol-3-phosphate esterified with fatty acids at the sn-1 and sn-2 positions. The reaction starts from a glycerone phosphate (dihydroxyacetone phosphate) produced in glycolysis. The glycerone phosphate is transformed into an sn-glycerol 3-phosphate (glycerol 3 phosphate) by NADPH-driven glycerol-3-phosphate dehydrogenase. sn-Glycerol 3-phosphate is transformed to a 1-acyl-sn-glycerol 3-phosphate (lysophosphatidic acid). This can be achieved by an sn-glycerol-3-phosphate acyltransferase that interacts either with a long-chain acyl-CoA or with an acyl-[acp]. The 1-acyl-sn-glycerol 3-phosphate is transformed into a 1,2-diacyl-sn-glycerol 3-phosphate (phosphatidic acid) through a 1-acylglycerol-3-phosphate O-acyltransferase. This compound is then converted into a CPD-diacylglycerol through a CTP phosphatidate cytididyltransferase. CPD-diacylglycerol can be transformed either into an L-1-phosphatidylserine or an L-1-phosphatidylglycerol-phosphate through a phosphatidylserine synthase or a phosphatidylglycerophosphate synthase, respectively. The L-1-phosphatidylserine transforms into L-1-phosphatidylethanolamine through a phosphatidylserine decarboxylase. On the other hand, L-1-phosphatidylglycerol-phosphate gets transformed into an L-1-phosphatidyl-glycerol through a phosphatidylglycerophosphatase. These 2 products combine to produce a cardiolipin and an ethanolamine. The L-1 phosphatidyl-glycerol can also interact with cardiolipin synthase resulting in a glycerol and a cardiolipin.

Pathway: Phospholipid Biosynthesis CL(10:0/19:1(9Z)/10:0/19:1(9Z)) (SMP0560480)